Lactobacillus plantarum strain I08 (Tjmoutinho/Lactobacillus): Exchange and demand reactions
Organism: Lactiplantibacillus plantarum
101 reactions.

Boundary reactions, extracellular, both ways: H+; L-methionine R-oxide; Pb; Glycine; L-alanylglycine; ala-L-Thr-L; ala-L-glu-L; Salicin; Cd2+; GLUM; D-Fructose; Glycerol-3-phosphate; H2O; L-Glutamate; Na+; Cu2+; L-Arabinose; D-Mannitol; Cys-Gly; GLCN; NH3; Fe2+; Maltose; Glycerol; Gly-Met; Phosphate; L-Methionine; Choline sulfate; Zn2+; Choline; ala-L-asp-L; Sucrose; Dulcose; Gly-Phe; D-Serine; L-Serine; Xylose; Ferrichrome; D-Methionine; N-Acetyl-D-glucosamine; Butyro-betaine; Gly-Cys; Ursin; XAN; Gly-Gln; Allantoin; Riboflavin; Sorbitol; D-Alanine; Galactose; L-Malate; 2-Oxoglutarate; Cytosine; Mg; D-Mannose; Thiamin; L-Lactate; L-Lysine; BET; Gly-Tyr; fe3; Mn2+; Co2+; ARSENOBETAINE; L-Methionine S-oxide; Hg2+; Ala-Leu; gly-asp-L; D-Glucose; TRHL; D-Ribose; HYXN; crotonobetaine; gly-pro-L; Gly-Leu; BIOT; O2; gly-glu-L; Ala-Gln; Uracil; L-Glutamine; met-L-ala-L; gly-asn-L; K+; Ala-His; CELB; CO2; Folate; Cl-; Heme; Nicotinamide ribonucleotide; PAN; Sulfate; Spermidine; Ca2+; ocdca; Menaquinone 7; Lanosterol; L-Isoleucine; L-Valine.
Boundary reactions, cytosol, both ways: Biomass.